Model Exported from COBRA Toolbox (hongzhonglu/yeast_GEM_multi_omics_analysis): Pyruvate metabolism
Organism: Saccharomyces cerevisiae S288C
14 reactions and 19 genes.

1. acetyl-CoA synthetase
   acetate + ATP + CoA => acetyl-CoA + AMP + diphosphate  (cytoplasm)
   Genes: ACS1 [YAL054C] or ACS2 [YLR153C]

2. acetyl-CoA synthetase nuclear
   acetate + ATP + CoA => acetyl-CoA + AMP + diphosphate  (cytoplasm)
   Genes: ACS2 [YLR153C]

3. homocitrate synthase
   2-oxoglutarate + acetyl-CoA + H2O => CoA + H+ + homocitrate  (cytoplasm)
   Genes: LYS21 [YDL131W] or LYS20 [YDL182W]
   Note: MetaNetX ID curated (PR #220)

4. aldehyde dehydrogenase (acetylaldehyde, NADP)
   acetaldehyde + H2O + NADP(+) => acetate + 2 H+ + NADPH  (cytoplasm)
   Genes: ALD5 [YER073W] or ALD4 [YOR374W]

5. L-lactaldehyde:NADP+ 1-oxidoreductase
   H+ + methylglyoxal + NADPH => (S)-lactaldehyde + NADP(+)  (cytoplasm)
   Genes: GRE3 [YHR104W] or GRE2 [YOL151W]

6. lactaldehyde dehydrogenase
   (S)-lactaldehyde + H2O + NAD => (S)-lactate + 2 H+ + NADH  (cytoplasm)
   Genes: GRE2 [YOL151W]

7. (S)-lactate:ferricytochrome-c 2-oxidoreductase
   (S)-lactate + 2 ferricytochrome c => 2 ferrocytochrome c + pyruvate  (cytoplasm)
   Genes: (CYC7 [YEL039C] and CYB2 [YML054C]) or (CYC1 [YJR048W] and CYB2 [YML054C])
   Note: MetaNetX ID curated (PR #220)

8. pyruvate carboxylase
   ATP + bicarbonate + pyruvate => ADP + H+ + oxaloacetate + phosphate  (cytoplasm)
   Genes: PYC2 [YBR218C] or PYC1 [YGL062W]

9. malic enzyme (NADP)
   (S)-malate + NADP(+) => CO2 + NADPH + pyruvate  (cytoplasm)
   Genes: MAE1 [YKL029C]

10. (R)-2-hydroxyglutarate:pyruvate oxidoreductase
   pyruvate + 2-hydroxyglutarate => (R)-lactate + 2-oxoglutarate  (cytoplasm)
   Genes: DLD2 [YDL178W] or DLD3 [YEL071W]

11. homocitrate synthase
   2-oxoglutarate + acetyl-CoA + H2O => CoA + H+ + homocitrate  (cytoplasm)
   Genes: LYS21 [YDL131W] or LYS20 [YDL182W]
   Note: MetaNetX ID curated (PR #220)

12. (R)-lactate:ferricytochrome-c 2-oxidoreductase
   (R)-lactate + 2 ferricytochrome c => 2 ferrocytochrome c + pyruvate  (cytoplasm)
   Genes: (DLD1 [YDL174C] and CYC7 [YEL039C]) or (DLD1 [YDL174C] and CYC1 [YJR048W]) or (CYC7 [YEL039C] and DLD3 [YEL071W]) or (DLD3 [YEL071W] and CYC1 [YJR048W])
   Note: MetaNetX ID curated (PR #220)

13. hydroxyacylglutathione hydrolase
   (R)-S-lactoylglutathione + H2O => (R)-lactate + glutathione + H+  (cytoplasm)
   Genes: GLO2 [YDR272W]

14. lactoylglutathione lyase
   glutathione + methylglyoxal => (R)-S-lactoylglutathione  (cytoplasm)
   Genes: GLO1 [YML004C]

Genes: DLD1, CYC7, CYC1, DLD3, CYB2, ACS1, ACS2, ALD5, ALD4, LYS21, LYS20, GLO2, GRE3, GRE2, GLO1, MAE1, PYC2, PYC1, DLD2